A KEGG organism pathway
Organism: Planktothrix rubescens (Prokaryotes > Bacteria > Cyanobacteriota > Planktothrix)
Derived from the reference map by orthology, which does not show that the pathway is active here.

## Reaction sequence 1
1) Sulfate => Adenylyl sulfate. ATP + Sulfate <=> Diphosphate + Adenylyl sulfate (R00529, EC 2.7.7.4). Catalysed by sulfate adenylyltransferase: sat (PCC7821_03456).
2) Adenylyl sulfate => 3'-Phosphoadenylyl sulfate. ATP + Adenylyl sulfate <=> ADP + 3'-Phosphoadenylyl sulfate (R00509, EC 2.7.1.25). Catalysed by adenylylsulfate kinase: cysC (PCC7821_04896).
3) 3'-Phosphoadenylyl sulfate => Sulfite. Thioredoxin + 3'-Phosphoadenylyl sulfate <=> Thioredoxin disulfide + Sulfite + Adenosine 3',5'-bisphosphate (R02021, EC 1.8.4.8). Catalysed by phosphoadenosine phosphosulfate reductase: cysH (PCC7821_03490).
4) Sulfite => Hydrogen sulfide. Hydrogen sulfide + 6 Oxidized ferredoxin + 3 H2O <=> Sulfite + 6 Reduced ferredoxin + 6 H+ (R00859, EC 1.8.7.1). Catalysed by sulfite reductase (ferredoxin): sir (PCC7821_00956).

## Further reactions
Hydrogen sulfide => L-Cysteine. O-Acetyl-L-serine + Hydrogen sulfide <=> L-Cysteine + Acetate (R00897, EC 2.5.1.47). Catalysed by cysteine synthase: cys-17 (PCC7821_03701), cysK (PCC7821_04350).

This pathway is Sulfur cycle - Planktothrix rubescens.
KEGG pathway prun01320
Class: Pathway map

Sulfur is one of the six most common chemical elements CHNOPS that constitute living organisms. This map shows a biogeochemical cycle of sulfur compounds and how different microorganisms are responsible for chemical transformations under different environments including atmospheric, hydrospheric and lithospheric environments. Details of chemical reactions and responsible enzymes are shown in map00920 for Sulfur metabolism. Here chemical transformations are represented by KEGG modules, including sulfur reduction from elemental sulfur to hydrogen sulfide by sulfur-reducing bacteria and archaea, sulfide oxidation from hydrogen sulfide to elemental sulfur by sulfur-oxidizing phototrophs, sulfur oxidataion from thiosulfate to sulfate by sulfur-oxidizing chemotrophs, dissimilatory sulfate reduction by sulfate-reducing bacteria and archaea, and assimilatory sulfate reduction by both prokaryotes and eukaryotes excluding animals.

## Modules complete in this genome
Cysteine biosynthesis, serine => cysteine (M00021)
Assimilatory sulfate reduction, sulfate => H2S (M00176)
